Tetracycline biosynthesis in Streptococcus pneumoniae SPN034183
Subsystem of Path2Models BMID000000142343, a genome-scale metabolic model of Streptococcus pneumoniae SPN034183. It holds 1 reaction and 4 genes.
The model assigns no subsystems; reactions are grouped by the KEGG pathway of their KEGG reaction, so a group may be only a fragment of its pathway. Arrows are two-way because the pipeline did not curate directions.

1. Acetyl-CoA:carbon-dioxide ligase (ADP-forming) (MNXR358_i), EC 6.4.1.2
   H(+) + malonyl-CoA(5-) + ADP + phosphate ⇌ acetyl-CoA(4-) + ATP + bicarbonate  (intracellular)
   Genes: SPN034183_04150 or SPN034183_04170 or SPN034183_04180 or SPN034183_04190